# Degradation of aromatic compounds - Shewanella rhizosphaerae
KEGG pathway srhs01220
Organism: Shewanella rhizosphaerae (Prokaryotes > Bacteria > other Gammaproteobacteria > Shewanella)
The steps and any description are KEGG's general ones. This genome's genes are matched to them by orthology.
Class: Pathway map

Microorganisms are known to be capable of degrading diverse chemical substances including man-made chemicals in the environment that are mostly aromatic compounds. This diagram illustrates combination patterns of reaction modules for biodegradation of aromatic compounds, consisting of three main types of ring dihydroxylation modules, followed by meta- or ortho-cleavage modules, together with an optional preprocessing module for converting methyl group to carboxyl group on the aromatic ring.

Reactions:
- Acetaldehyde => Acetyl-CoA. Acetaldehyde + CoA + NAD+ <=> Acetyl-CoA + NADH + H+ (R00228, EC 1.2.1.10). Catalysed by acetaldehyde dehydrogenase / alcohol dehydrogenase: adhE (K0I63_09870).
- 5-Carboxymethyl-2-hydroxymuconate <=> 5-Carboxy-2-oxohept-3-enedioate (R04379, EC 5.3.3.10). Catalysed by 5-carboxymethyl-2-hydroxymuconate isomerase: K0I63_07710.
- 2-Carboxy-2,5-dihydro-5-oxofuran-2-acetate => 2-Oxo-2,3-dihydrofuran-5-acetate. 2-Carboxy-2,5-dihydro-5-oxofuran-2-acetate <=> 2-Oxo-2,3-dihydrofuran-5-acetate + CO2 (R03470, EC 4.1.1.44). Catalysed by 4-carboxymuconolactone decarboxylase: pcaC (K0I63_14125).
- Phenol => 4-Hydroxybenzoate. 4-Hydroxybenzoate <=> Phenol + CO2 (R01238, EC 4.1.1.61). Catalysed by flavin prenyltransferase: K0I63_16285.
- 1-Hydroxymethylnaphthalene => 1-Naphthaldehyde. 1-Hydroxymethylnaphthalene + NAD+ <=> 1-Naphthaldehyde + NADH + H+ (R06917, EC 1.1.1.1). Catalysed by S-(hydroxymethyl)glutathione dehydrogenase / alcohol dehydrogenase: K0I63_07910; acetaldehyde dehydrogenase / alcohol dehydrogenase: adhE; alcohol dehydrogenase: yiaY (K0I63_05920).
- (2-Naphthyl)methanol => 2-Naphthaldehyde. (2-Naphthyl)methanol + NAD+ <=> 2-Naphthaldehyde + NADH + H+ (R06927, EC 1.1.1.1). Catalysed by S-(hydroxymethyl)glutathione dehydrogenase / alcohol dehydrogenase: K0I63_07910; acetaldehyde dehydrogenase / alcohol dehydrogenase: adhE; alcohol dehydrogenase: yiaY.
